Reactions with no subsystem in Enterococcus faecium E1573
Subsystem of AGORA2 Enterococcus faecium E1573, a genome-scale metabolic model of Enterococcus faecium E1573, version 2.01. It holds 6 reactions and 7 genes.

1. ATP synthase (four protons for one ATP) (ATPS4), EC 3.6.3.14
   ADP [cytosol] + 4 proton [extracellular space] + hydrogenphosphate [cytosol] → ATP [cytosol] + Water [cytosol] + 3 proton [cytosol]
   Genes: OI5_RS09070 and unknown gene and OI5_RS09065 and unknown gene and OI5_RS09075 and unknown gene and OI5_RS09055 and OI5_RS09060 and unknown gene
   MetaNetX MNXR81785

2. frdo (FRDO), EC 1.18.1.2
   Reduced ferredoxin + Nicotinamide adenine dinucleotide phosphate → Oxidized ferredoxin + proton + Nicotinamide adenine dinucleotide phosphate - reduced  (cytosol)

3. NADH dehydrogenase (menaquinone-8 & 0 protons) (NADH10), EC 1.6.5.3
   proton + Menaquinone 8 + Nicotinamide adenine dinucleotide - reduced → Menaquinol 8 + Nicotinamide adenine dinucleotide  (cytosol)
   Genes: OI5_RS18325 or OI5_RS11695
   MetaNetX MNXR83428

4. NADH dehydrogenase (ubiquinone-8 ) (NADH5), EC 1.6.5.3
   proton + Nicotinamide adenine dinucleotide - reduced + Ubiquinone-8 → Nicotinamide adenine dinucleotide + Ubiquinol-8  (cytosol)
   Genes: OI5_RS18325 or OI5_RS11695
   MetaNetX MNXR83430

5. NADH dehydrogenase (demethylmenaquinone-8 & 0 protons) (NADH9), EC 1.6.5.3
   2-Demethylmenaquinone 8 + proton + Nicotinamide adenine dinucleotide - reduced → 2-Demethylmenaquinol 8 + Nicotinamide adenine dinucleotide  (cytosol)
   Genes: OI5_RS18325 or OI5_RS11695
   MetaNetX MNXR26765

6. bio1
   0.0079397 10-Formyltetrahydrofolate + 0.0079397 2-Demethylmenaquinone 8 + 0.0079397 5-Methyltetrahydrofolate + 0.0079397 acyl carrier protein + 0.0018061 Peptidoglycan polymer (n subunits) + 0.0079397 Adenosylcobalamin + 0.0018061 Anteisoheptadecanoyllipoteichoic acid (n=24), linked, unsubstituted + 0.0018061 Anteisoheptadecanoyllipoteichoic acid (n=24), linked, N-acetyl-D-glucosamine + 0.0018061 Anteisoheptadecanoyllipoteichoic acid (n=24), linked, D-alanine substituted + 0.0018061 Anteisoheptadecanoyllipoteichoic acid (n=24), linked, glucose substituted + 0.26756 L-alanine + 0.0079397 S-Adenosyl-L-methionine + 0.1934 L-arginine + 0.14833 L-asparagine + 0.14833 L-aspartate + 41.2914 ATP + 0.0079397 calcium(2+) + 0.0079397 Chloride + 0.0085871 cardiolipin (tetraoctadecanoyl, n-C18:0) + 0.0085871 cardiolipin (14-methyl-hexadecanoyl, anteiso-C17) + 0.0085871 cardiolipin (15-methyl-hexadecanoyl, iso-C17) + 0.0079397 Coenzyme A + 0.0079397 Co2+ + 0.026124 CTP + 0.0079397 Cu2+ + 0.056954 L-cysteine + 0.016341 dATP + 0.010535 dCTP + 0.010535 dGTP + DNA replication + 0.016341 dTTP + 0.0079397 Flavin adenine dinucleotide oxidized + 0.0079397 Fe2+ + 0.0079397 Fe3+ + 0.261 L-glutamine + 0.261 L-glutamate + 0.40933 Glycine + 0.0018061 glycerol teichoic acid (n=45), linked, unsubstituted + 0.0018061 glycerol teichoic acid (n=45), linked, D-ala substituted + 0.0018061 glycerol teichoic acid (n=45), linked, glucose substituted + 0.0079397 Reduced glutathione + 0.042403 GTP + 41.257 proton + 0.081948 L-histidine + 0.0018061 Isoheptadecanoyllipoteichoic acid (n=24), linked, unsubstituted + 0.0018061 Isoheptadecanoyllipoteichoic acid (n=24), linked, N-acetyl-D-glucosamine + 0.0018061 Isoheptadecanoyllipoteichoic acid (n=24), linked, D-alanine substituted + 0.0018061 Isoheptadecanoyllipoteichoic acid (n=24), linked, glucose substituted + 0.27043 L-isoleucine + 0.0079397 potassium + 0.34746 L-leucine + 0.3237 L-lysine + 0.1135 L-methionine + 0.0079397 magnesium + 0.0079397 Mn2+ + 0.0079397 Menaquinone 8 + 0.0079397 Nicotinamide adenine dinucleotide + 0.0079397 Nicotinamide adenine dinucleotide phosphate + 0.0085871 phosphatidylethanolamine (dioctadecanoyl, n-C18:0) + 0.0085871 Phosphatidylethanolamine (14-methyl-hexadecanoyl, anteiso-C17) + 0.0085871 Phosphatidylethanolamine (15-methyl-hexadecanoyl, iso-C17) + 0.0085871 Phosphatidylglycerol (dioctadecanoyl, n-C18:0) + 0.0085871 Phosphatidylglycerol (14-methyl-hexadecanoyl, anteiso-C17) + 0.0085871 Phosphatidylglycerol (15-methyl-hexadecanoyl, iso-C17) + 0.17619 L-phenylalanine + 0.0079397 Protoheme + 0.16103 L-proline + Protein biosynthesis + 0.0079397 Putrescine + 0.0079397 Pyridoxal 5-phosphate + 0.0079397 Ubiquinone-8 + 0.0079397 Riboflavin + RNA transcription + 0.21675 L-serine + 0.0079397 Siroheme + 0.0079397 sulfate + 0.0079397 Spermidine + 0.0018061 Stearoyllipoteichoic acid (n=24), linked, unsubstituted + 0.0018061 Stearoyllipoteichoic acid (n=24), linked, N-acetyl-D-glucosamine + 0.0018061 Stearoyllipoteichoic acid (n=24), linked, D-alanine substituted + 0.0018061 Stearoyllipoteichoic acid (n=24), linked, glucose substituted + 0.0018061 minor teichoic acid (acetylgalactosamine glucose phosphate, n=30) + 0.0079397 5,6,7,8-Tetrahydrofolate + 0.0079397 Thiamine diphosphate + 0.18684 L-threonine + 0.054496 L-tryptophan + 0.11104 L-tyrosine + 0.0018061 Undecaprenyl diphosphate + 0.028225 UTP + 0.30772 L-valine + 0.0079397 Zinc → 0.0072242 Peptidoglycan polymer (n-1 subunits) + 41.257 ADP + 0.0079397 apoprotein + Produced biomass + 0.0079397 Cobinamide + 0.0079397 5,6-Dimethylbenzimidazole + 45.354 Water + 41.2491 hydrogenphosphate + 0.1849 Diphosphate  (cytosol)

Genes: OI5_RS09070, OI5_RS09065, OI5_RS09075, OI5_RS09055, OI5_RS09060, OI5_RS18325, OI5_RS11695